One subsystem of 762948.4 (emmamglass/Bacterial_Pathogens_GENRE_Database), a genome-scale metabolic model of Rothia dentocariosa ATCC 17931: 12 reactions and 10 genes.
The model file names no subsystems; reactions are grouped by the subsystem or pathway that their identifiers have in BiGG, VMH, KEGG or MetaCyc, so a group may be only a fragment of its pathway.
The model names genes by KEGG entries, such as fsi:Flexsi_0525. These are probably homologs, not this organism's own genes.

- Lecithin + H2O <-> Choline + H+ + 1,2-diacyl-sn-glycerol 3-phosphate in the cytosol. Phosphatidylcholine phosphatidohydrolase (EC 3.1.4.4), encoded by fsi:Flexsi_0525.
- Phosphatidylethanolamine + H2O <-> H+ + Aminoethanol + 1,2-diacyl-sn-glycerol 3-phosphate in the cytosol. Phosphatidylethanolamine phosphatidohydrolase (EC 3.1.4.4), encoded by fsi:Flexsi_0525.
- CTP + 1,2-diacyl-sn-glycerol 3-phosphate <-> PPi + CDP-diacylglycerol in the cytosol. CTP:phosphatidate cytidyltransferase (EC 2.7.7.41), encoded by rdn:HMPREF0733_11538.
- Glycerol-3-phosphate + CDP-diacylglycerol <-> Phosphatidylglycerophosphate + CMP + H+ in the cytosol. CDPdiacylglycerol:sn-glycerol-3-phosphate 3-phosphatidyltransferase (EC 2.7.8.5), encoded by rdn:HMPREF0733_11575.
- Glycerophosphoethanolamine + H2O -> H+ + Glycerol-3-phosphate + Aminoethanol in the cytosol. Glycerophosphodiester phosphodiesterase (Glycerophosphoethanolamine) (EC 3.1.4.2, 3.1.4.46), encoded by rdn:HMPREF0733_10790.
- Glycerol-3-phosphate + NAD <-> NADH + H+ + Glycerone-phosphate in the cytosol. 1.1.1.8-RXN (EC 1.1.1.94), encoded by rdn:HMPREF0733_12142.
- NADP + Glycerol-3-phosphate <-> NADPH + H+ + Glycerone-phosphate in the cytosol. Glycerol-3-Phosphate Dehydrogenase (Nad(P)+)-(Nadp) (EC 1.1.1.94), encoded by rdn:HMPREF0733_12142.
- FAD + Glycerol-3-phosphate <-> Glycerone-phosphate + FADH2 in the cytosol. RXN-6841 (EC 1.1.5.3, 1.1.99.5), encoded by rdn:HMPREF0733_11644.
- CTP + Glycerol-3-phosphate <-> CDPglycerol + PPi in the cytosol. CTP:sn-glycerol-3-phosphate cytidylyltransferase (EC 2.7.7.39), encoded by rdn:HMPREF0733_11469.
- Glycerophosphocholine + H2O -> H+ + Glycerol-3-phosphate + Choline in the cytosol. Sn-Glycero-3-Phosphocholine Glycerophosphohydrolase (EC 3.1.4.2, 3.1.4.46), encoded by rdn:HMPREF0733_10790.
- 2 Phosphatidylglycerol <-> Cardiolipin + Glycerol in the cytosol. cardiolipin synthase (EC 2.7.8.-), encoded by xph:XppCFBP6546_13635 or rdn:HMPREF0733_11191.
- H+ + ps_BS <-> CO2 + Phosphatidylethanolamine in the cytosol. Phsophatidyl-L-serine carboxy-lyase (EC 4.1.1.65), encoded by lwl:FHG68_12300.

Genes: fsi:Flexsi_0525, rdn:HMPREF0733_12142, rdn:HMPREF0733_11644, rdn:HMPREF0733_11469, rdn:HMPREF0733_10790, rdn:HMPREF0733_11575, xph:XppCFBP6546_13635, rdn:HMPREF0733_11191, lwl:FHG68_12300, rdn:HMPREF0733_11538

Subsystem: Glycerophospholipid metabolism